One subsystem of 83554.74 (emmamglass/PATHGENN), a genome-scale metabolic model of Chlamydia psittaci: 6 reactions and 9 genes.
The model file names no subsystems; reactions are grouped by the subsystem or pathway that their identifiers have in BiGG, VMH, KEGG or MetaCyc, so a group may be only a fragment of its pathway.
The model names genes by KEGG entries, such as cpm:G5S_0930. These are probably homologs, not this organism's own genes.

reaction | equation | compartment | EC | gene rule | PMID
cardiolipin synthase | 2 Phosphatidylglycerol ⇌ Glycerol + Cardiolipin | cytosol | 2.7.8.- | cpm:G5S_0930 or elm:ELI_3611 | -
Phsophatidyl-L-serine carboxy-lyase | ps_BS + H+ ⇌ Phosphatidylethanolamine + CO2 | cytosol | 4.1.1.65 | lbj:LBJ_1632 or lmay:DPV73_12325 or chc:CPS0C_1001 | -
CTP:phosphatidate cytidyltransferase | 1,2-diacyl-sn-glycerol 3-phosphate + CTP ⇌ CDP-diacylglycerol + PPi | cytosol | 2.7.7.41 | chp:CPSIT_0197 | -
CDPdiacylglycerol:sn-glycerol-3-phosphate 3-phosphatidyltransferase | Glycerol-3-phosphate + CDP-diacylglycerol ⇌ Phosphatidylglycerophosphate + CMP + H+ | cytosol | 2.7.8.5 | chp:CPSIT_0873 or chp:CPSIT_0141 | -
1.1.1.8-RXN | NAD + Glycerol-3-phosphate ⇌ NADH + H+ + Glycerone-phosphate | cytosol | 1.1.1.8, 1.1.1.94 | chp:CPSIT_0966 | -
Glycerol-3-Phosphate Dehydrogenase (Nad(P)+)-(Nadp) | NADP + Glycerol-3-phosphate ⇌ NADPH + H+ + Glycerone-phosphate | cytosol | 1.1.1.94 | chp:CPSIT_0966 | -

Subsystem: Glycerophospholipid metabolism